Cofactor and Prosthetic Group Biosynthesis in Shewanella oneidensis MR-1
Subsystem of sone (cdanielmachado/carveme), a genome-scale metabolic model of Shewanella oneidensis MR-1. It holds 162 reactions and 155 genes.
The model file names no subsystems; reactions are grouped by the subsystem or pathway that their identifiers have in BiGG, VMH, KEGG or MetaCyc, so a group may be only a fragment of its pathway.

1. 4-amino-4-deoxychorismate synthase (ADCS), EC 2.6.1.85
   Chorismate + L-Glutamine → 4-amino-4-deoxychorismate + L-Glutamate  (cytosol)
   Genes: SO0613 or SO2221 or (SO0613 and SO2221)

2. 4-aminobenzoate synthase (ADCL), EC 4.1.3.38
   4-amino-4-deoxychorismate → 4-Aminobenzoate + H+ + Pyruvate  (cytosol)
   Genes: SO2614 or SO2615

3. Dihydropteroate synthase (DHPS2), EC 2.5.1.15
   4-Aminobenzoate + 6-hydroxymethyl-dihydropterin pyrophosphate → Dihydropteroate + Diphosphate  (cytosol)
   Genes: SO1198

4. Dihydrofolate synthase (DHFS), EC 6.3.2.17
   ATP + Dihydropteroate + L-Glutamate → ADP + 7,8-Dihydrofolate + H+ + Phosphate  (cytosol)
   Genes: SO3067

5. Dihydrofolate reductase (DHFR), EC 1.5.1.3
   7,8-Dihydrofolate + H+ + Nicotinamide adenine dinucleotide phosphate - reduced ⇌ Nicotinamide adenine dinucleotide phosphate + 5,6,7,8-Tetrahydrofolate  (cytosol)
   Genes: SO0772 or SO3646

6. 1-deoxy-D-xylulose 5-phosphate synthase (DXPS), EC 2.2.1.7
   Glyceraldehyde 3-phosphate + H+ + Pyruvate → CO2 + 1-deoxy-D-xylulose 5-phosphate  (cytosol)
   Genes: SO1525

7. 1-deoxy-D-xylulose reductoisomerase (DXPRIi), EC 1.1.1.267
   1-deoxy-D-xylulose 5-phosphate + H+ + Nicotinamide adenine dinucleotide phosphate - reduced → 2-C-methyl-D-erythritol 4-phosphate + Nicotinamide adenine dinucleotide phosphate  (cytosol)
   Genes: SO1635

8. 2-C-methyl-D-erythritol 4-phosphate cytidylyltransferase (MEPCT), EC 2.7.7.60
   2-C-methyl-D-erythritol 4-phosphate + CTP + H+ → 4-(cytidine 5'-diphospho)-2-C-methyl-D-erythritol + Diphosphate  (cytosol)
   Genes: SO3438

9. 4-(cytidine 5'-diphospho)-2-C-methyl-D-erythritol kinase (CDPMEK), EC 2.7.1.148
   4-(cytidine 5'-diphospho)-2-C-methyl-D-erythritol + ATP → 2-phospho-4-(cytidine 5'-diphospho)-2-C-methyl-D-erythritol + ADP + H+  (cytosol)
   Genes: SO3836

10. 2-C-methyl-D-erythritol 2,4-cyclodiphosphate synthase (MECDPS), EC 4.6.1.12
   2-phospho-4-(cytidine 5'-diphospho)-2-C-methyl-D-erythritol → 2-C-methyl-D-erythritol 2,4-cyclodiphosphate + CMP  (cytosol)
   Genes: SO3437

11. 2C-methyl-D-erythritol 2,4 cyclodiphosphate dehydratase (MECDPDH2)
   2-C-methyl-D-erythritol 2,4-cyclodiphosphate + Nicotinamide adenine dinucleotide - reduced → 1-hydroxy-2-methyl-2-(E)-butenyl 4-diphosphate + H2O + Nicotinamide adenine dinucleotide  (cytosol)
   Genes: SO3312

12. 1-hydroxy-2-methyl-2-(E)-butenyl 4-diphosphate reductase (dmpp) (DMPPS), EC 1.17.1.2
   H+ + 1-hydroxy-2-methyl-2-(E)-butenyl 4-diphosphate + Nicotinamide adenine dinucleotide - reduced → Dimethylallyl diphosphate + H2O + Nicotinamide adenine dinucleotide  (cytosol)
   Genes: SO2402 or SO3529

13. Dimethylallyltranstransferase (DMATT), EC 2.5.1.1
   Dimethylallyl diphosphate + Isopentenyl diphosphate → Geranyl diphosphate + Diphosphate  (cytosol)
   Genes: SO1526

14. Geranyltranstransferase (GRTT), EC 2.5.1.10
   Geranyl diphosphate + Isopentenyl diphosphate → Farnesyl diphosphate + Diphosphate  (cytosol)
   Genes: SO1526

15. Heme O synthase (HEMEOS), EC 2.5.1.-
   Farnesyl diphosphate + H2O + Protoheme → Heme O + Diphosphate  (cytosol)
   Genes: SO4614

16. Octaprenyl pyrophosphate synthase (OCTDPS), EC 2.5.1.90
   Farnesyl diphosphate + 5 Isopentenyl diphosphate → All-trans-Octaprenyl diphosphate + 5 Diphosphate  (cytosol)
   Genes: SO3653

17. 1,4-dihydroxy-2-naphthoate octaprenyltransferase (DHNAOT)
   1,4-Dihydroxy-2-naphthoate + All-trans-Octaprenyl diphosphate → 2-Demethylmenaquinone 8 + CO2 + H+ + Diphosphate  (cytosol)
   Genes: SO1910

18. S-adenosylmethione:2-demethylmenaquinone methyltransferase (AMMQT8_2)
   2-Demethylmenaquinone 8 + S-Adenosyl-L-methionine → S-Adenosyl-L-homocysteine + H+ + Menaquinone 8  (cytosol)
   Genes: SO4197 or SO4199

19. L-aspartate oxidase (ASPO4)
   L-Aspartate + Menaquinone 8 → H+ + Iminoaspartate + Menaquinol 8  (cytosol)
   Genes: SO1341

20. Quinolinate synthase (QULNS), EC 2.5.1.72
   Dihydroxyacetone phosphate + Iminoaspartate → 2 H2O + Phosphate + Quinolinate  (cytosol)
   Genes: SO2342

21. Nicotinate-nucleotide diphosphorylase (carboxylating) (NNDPR), EC 2.4.2.19
   2 H+ + 5-Phospho-alpha-D-ribose 1-diphosphate + Quinolinate → CO2 + Nicotinate D-ribonucleotide + Diphosphate  (cytosol)
   Genes: SO0419

22. 1,4-dihydroxy-2-naphthoate octaprenyltransferase (DHNAOT4), EC 2.5.1.74
   1,4-Dihydroxy-2-naphthoate + H+ + All-trans-Octaprenyl diphosphate → 2-Demethylmenaquinol 8 + CO2 + Diphosphate  (cytosol)
   Genes: SO1910 or SO3804

23. S-adenosylmethione:2-demthylmenaquinole methyltransferase (menaquinone 8) (AMMQLT8), EC 2.1.1.163
   2-Demethylmenaquinol 8 + S-Adenosyl-L-methionine → S-Adenosyl-L-homocysteine + H+ + Menaquinol 8  (cytosol)
   Genes: SO4199

24. Hydroxybenzoate octaprenyltransferase (HBZOPT), EC 2.5.1.39
   4-Hydroxybenzoate + All-trans-Octaprenyl diphosphate → 3-Octaprenyl-4-hydroxybenzoate + Diphosphate  (cytosol)
   Genes: SO0468

25. Octaprenyl-hydroxybenzoate decarboxylase (OPHBDC), EC 4.1.1.98
   3-Octaprenyl-4-hydroxybenzoate + H+ → 2-Octaprenylphenol + CO2  (cytosol)
   Genes: SO0506

26. 2-Octaprenylphenol hydroxylase (OPHHX)
   2-Octaprenylphenol + 0.5 O2 → 2-Octaprenyl-6-hydroxyphenol  (cytosol)
   Genes: SO4201

27. Undecaprenyl diphosphate synthase (UDCPDPS), EC 2.5.1, 2.5.1.31, 2.5.1.
   Farnesyl diphosphate + 8 Isopentenyl diphosphate → 8 Diphosphate + Undecaprenyl diphosphate  (cytosol)
   Genes: SO1633

28. 1-hydroxy-2-methyl-2-(E)-butenyl 4-diphosphate reductase (ipdp) (IPDPS), EC 1.17.1.2
   H+ + 1-hydroxy-2-methyl-2-(E)-butenyl 4-diphosphate + Nicotinamide adenine dinucleotide - reduced → H2O + Isopentenyl diphosphate + Nicotinamide adenine dinucleotide  (cytosol)
   Genes: SO2402 or SO3529

29. 2C-methyl-D-erythritol 2,4 cyclodiphosphate dehydratase (MECDPDH5)
   2-C-methyl-D-erythritol 2,4-cyclodiphosphate + 2 Flavodoxin reduced + H+ → 2 Flavodoxin semi oxidized + 1-hydroxy-2-methyl-2-(E)-butenyl 4-diphosphate + H2O  (cytosol)
   Genes: SO3312 or (SO2330 and SO3312)

30. Pyridoxine 5'-phosphate synthase (PDX5PS)
   1-deoxy-D-xylulose 5-phosphate + Nicotinamide adenine dinucleotide + O-Phospho-4-hydroxy-L-threonine → CO2 + H+ + 2 H2O + Nicotinamide adenine dinucleotide - reduced + Pyridoxine 5'-phosphate + Phosphate  (cytosol)
   Genes: SO1351 and SO3638

31. Pyridoxine 5'-phosphate oxidase (PDX5POi), EC 1.4.3.5
   O2 + Pyridoxine 5'-phosphate → Hydrogen peroxide + Pyridoxal 5'-phosphate  (cytosol)
   Genes: SO2895

32. D-alanine transaminase (ALATA_D2)
   D-Alanine + Pyridoxal 5'-phosphate → Pyridoxamine 5'-phosphate + Pyruvate  (cytosol)
   Genes: SO3338 or SO3471 or (SO3338 and SO3471)

33. Hypothetical enyme (HYPOE), EC 3.1.3.74
   H2O + Pyridoxamine 5'-phosphate → Phosphate + Pyridoxamine  (cytosol)
   Genes: SO2762

34. Pyridoxamine kinase (PYDAMK), EC 2.7.1.35
   ATP + Pyridoxamine → ADP + H+ + Pyridoxamine 5'-phosphate  (cytosol)

35. Pyridoxamine 5'-phosphate oxidase (PYAM5PO), EC 1.4.3.5
   H2O + O2 + Pyridoxamine 5'-phosphate → Hydrogen peroxide + Ammonium + Pyridoxal 5'-phosphate  (cytosol)
   Genes: SO2895

36. Alanine transaminase (ALATA_L2)
   L-Alanine + Pyridoxal 5'-phosphate → Pyridoxamine 5'-phosphate + Pyruvate  (cytosol)
   Genes: SO3338 or SO3471 or (SO3338 and SO3471)

37. Pyridoxine 5-phosphate phosphatase (PDXPP), EC 3.1.3.74
   H2O + Pyridoxine 5'-phosphate → Phosphate + Pyridoxine  (cytosol)
   Genes: SO2762

38. Pyridoxine kinase (PYDXNK), EC 2.7.1.35
   ATP + Pyridoxine → ADP + H+ + Pyridoxine 5'-phosphate  (cytosol)

39. Thiazole phosphate synthesis (THZPSN)
   ATP + L-Cysteine + 1-deoxy-D-xylulose 5-phosphate + L-Tyrosine → 4-Methyl-5-(2-phosphoethyl)-thiazole + L-Alanine + AMP + CO2 + H+ + H2O + Diphosphate + 4-Hydroxy-benzyl alcohol  (cytosol)
   Genes: SO3464 or SO3599 or SO3923 or (SO1531 and SO2264 and SO2440 and SO2441) or (SO1531 and SO2440 and SO2441 and SO2443) or (SO2264 and SO2440 and SO2441 and SO2443) or (SO1531 and SO2264 and SO2440 and SO2441 and SO2443) or (SO1531 and SO2264 and SO2440 and SO2441 and SO3895) or (SO1531 and SO2264 and SO2440 and SO2441 and SO2442 and SO2443)

40. Thiamine-phosphate diphosphorylase (TMPPP), EC 2.5.1.3
   2-Methyl-4-amino-5-hydroxymethylpyrimidine diphosphate + 4-Methyl-5-(2-phosphoethyl)-thiazole + H+ → Diphosphate + Thiamin monophosphate  (cytosol)
   Genes: SO2444

41. Thiamine-phosphate kinase (TMPK), EC 2.7.4.16
   ATP + Thiamin monophosphate → ADP + Thiamine diphosphate  (cytosol)
   Genes: SO1531 or SO3464

42. 2-oxoglutarate decarboxylase (OXGDC2), EC 4.1.1.71
   2-Oxoglutarate + H+ + Thiamine diphosphate → CO2 + Succinate semialdehyde-thiamin diphosphate anion  (cytosol)
   Genes: SO4573

43. 2-succinyl-6-hydroxy-2,4-cyclohexadiene 1-carboxylate synthase (SHCHCS2)
   Isochorismate + Succinate semialdehyde-thiamin diphosphate anion → 2-Succinyl-6-hydroxy-2,4-cyclohexadiene-1-carboxylate + Pyruvate + Thiamine diphosphate  (cytosol)
   Genes: SO4573

44. O-succinylbenzoate-CoA synthase (SUCBZS), EC 4.2.1.113
   2-Succinyl-6-hydroxy-2,4-cyclohexadiene-1-carboxylate → H2O + O-Succinylbenzoate  (cytosol)
   Genes: SO4575

45. O-succinylbenzoate-CoA ligase (SUCBZL), EC 6.2.1.26
   ATP + Coenzyme A + O-Succinylbenzoate → AMP + Diphosphate + O-Succinylbenzoyl-CoA  (cytosol)
   Genes: SO1744 or SO4576

46. Naphthoate synthase (NPHS), EC 4.1.3.36
   O-Succinylbenzoyl-CoA → Coenzyme A + 1,4-Dihydroxy-2-naphthoate  (cytosol)
   Genes: SO2396 or SO4739

47. Thiamin pyrophosphatase (TDP), EC 3.6.1.15
   H2O + Thiamine diphosphate → H+ + Phosphate + Thiamin monophosphate  (cytosol)
   Genes: SO2631

48. Thiazole phosphate synthesis (THZPSN3)
   ATP + Dehydroglycine + 1-deoxy-D-xylulose 5-phosphate + H+ + IscS with bound sulfur + Nicotinamide adenine dinucleotide phosphate - reduced → 4-Methyl-5-(2-phosphoethyl)-thiazole + AMP + CO2 + 2 H2O + IscS sulfur acceptor protein + Nicotinamide adenine dinucleotide phosphate + Diphosphate  (cytosol)
   Genes: (SO1531 and SO2264 and SO2440) or (SO2264 and SO2440 and SO2443) or (SO1531 and SO2264 and SO2440 and SO2443) or (SO1531 and SO2264 and SO2440 and SO3895) or (SO1531 and SO2264 and SO2440 and SO2442 and SO2443)

49. ISC Cysteine desulfuration (ICYSDS)
   L-Cysteine + IscS sulfur acceptor protein → L-Alanine + IscS with bound sulfur  (cytosol)
   Genes: SO2264

50. ISC [2Fe-2S] regeneration (I2FE2SR)
   [2Fe-1S] desulfurated iron-sulfur cluster + IscS with bound sulfur + IscU scaffold protein → 4 H+ + IscS sulfur acceptor protein + IscU with bound [2Fe-2S] cluster  (cytosol)
   Genes: SO2264 and SO2265

51. ISC [2Fe-2S] Synthesis II (I2FE2SS2)
   Flavin adenine dinucleotide reduced + 2 Fe2+ + 2 IscS with bound sulfur + IscU with bound [2Fe-2S] cluster → Flavin adenine dinucleotide oxidized + 6 H+ + 2 IscS sulfur acceptor protein + IscU with two bound [2Fe-2S] clusters  (cytosol)
   Genes: SO2264 and SO2265 and SO4311

52. ISC [4Fe-4S] Reduction (I4FE4SR)
   Flavin adenine dinucleotide reduced + 2 H+ + IscU with two bound [2Fe-2S] clusters → Flavin adenine dinucleotide oxidized + IscU with bound [4Fe-4S] cluster  (cytosol)
   Genes: SO2265

53. ISC [4Fe-4S] Transfer (I4FE4ST)
   4 H+ + IscU with bound [4Fe-4S] cluster → [4Fe-4S] iron-sulfur cluster + IscU scaffold protein  (cytosol)
   Genes: SO2265 and SO2266

54. Iron-sulfur cluster damage (nitrous oxide, spontaneous) (FESD2s)
   2 [4Fe-4S] iron-sulfur cluster + 2 H+ + 2 Nitric oxide → 2 [3Fe-4S] damaged iron-sulfur cluster + 2 Fe3+ + H2O + Nitrous oxide  (cytosol)
   Genes: none (spontaneous)

55. Iron-sulfur cluster repair (FESR)
   [3Fe-4S] damaged iron-sulfur cluster + Fe2+ → [4Fe-4S] iron-sulfur cluster  (cytosol)
   Genes: SO4302

56. Lipoate synthase (LIPOS)
   [4Fe-4S] iron-sulfur cluster + 2 S-Adenosyl-L-methionine + H+ + Nicotinamide adenine dinucleotide + Octanoate (protein bound) → [2Fe-2S] iron-sulfur cluster + 2 5'-Deoxyadenosine + 2 Fe2+ + Lipoate (protein bound) + 2 L-Methionine + Nicotinamide adenine dinucleotide - reduced  (cytosol)
   Genes: SO1161

57. Biotin synthase (BTS5)
   [2Fe-2S] iron-sulfur cluster + S-Adenosyl-L-methionine + Dethiobiotin → [2Fe-1S] desulfurated iron-sulfur cluster + Biotin + 5'-Deoxyadenosine + H+ + L-Methionine  (cytosol)
   Genes: SO2740

58. SUF [2Fe-2S] regeneration (S2FE2SR)
   [2Fe-1S] desulfurated iron-sulfur cluster + ATP + H2O + SufBCD scaffold complex + SufSE with bound sulfur → ADP + 5 H+ + Phosphate + SufBCD with bound [2Fe-2S] cluster + SufSE sulfur acceptor complex  (cytosol)
   Genes: SO3790 or (SO3789 and SO3790) or (SO3790 and SO4413)

59. SUF [2Fe-2S] Transfer (S2FE2ST)
   4 H+ + SufBCD with bound [2Fe-2S] cluster → [2Fe-2S] iron-sulfur cluster + SufBCD scaffold complex  (cytosol)

60. SUF Cysteine desulfuration (SCYSDS)
   L-Cysteine + SufSE sulfur acceptor complex → L-Alanine + SufSE with bound sulfur  (cytosol)
   Genes: SO3790 or (SO3789 and SO3790) or (SO3790 and SO4413)

61. Biotin synthase (BTS3r), EC 2.8.1.6
   Dethiobiotin + 2 Sulfur ⇌ Biotin + Hydrogen sulfide  (cytosol)
   Genes: SO3925

62. 5'-deoxyadenosine nuclosidase (5DOAN)
   5'-Deoxyadenosine + H2O → 5'-deoxyribose + Adenine  (cytosol)
   Genes: SO1322 or SO3705

63. Ferrochelatase (FCLT), EC 4.99.1.1
   Fe2+ + Protoporphyrin → 2 H+ + Protoheme  (cytosol)
   Genes: SO2019

64. Sirohydrochlorin ferrochelatase (SHCHF), EC 4.99.1.4
   Fe2+ + Sirohydrochlorin → 3 H+ + Siroheme  (cytosol)
   Genes: SO3728

65. Fe(III) reduction (FE3Ri)
   Flavin adenine dinucleotide reduced + 2 Fe3+ → Flavin adenine dinucleotide oxidized + 2 Fe2+ + 2 H+  (cytosol)
   Genes: SO0504

66. ISC [2Fe-2S] Transfer (I2FE2ST)
   4 H+ + IscU with bound [2Fe-2S] cluster → [2Fe-2S] iron-sulfur cluster + IscU scaffold protein  (cytosol)
   Genes: SO2265 and SO2266

67. MoaD sulfuration (nadh, assumed) (MOADSUx)
   IscS with bound sulfur + MoaD Protein with bound AMP + Nicotinamide adenine dinucleotide - reduced → AMP + IscS sulfur acceptor protein + MoaD Protein with thiocarboxylate + Nicotinamide adenine dinucleotide  (cytosol)
   Genes: SO2264 and SO4450

68. Molybdopterin synthase (MPTS)
   Cyclic pyranopterin monophosphate + Cu2+ + 2 MoaD Protein with thiocarboxylate → 5 H+ + 2 MoaD Protein with carboxylate + Molybdopterin  (cytosol)
   Genes: SO4449 and SO4450

69. Molybdopterin synthase sulfurylase (MPTSS)
   ATP + H+ + MoaD Protein with carboxylate → MoaD Protein with bound AMP + Diphosphate  (cytosol)
   Genes: SO0137

70. Molybdopterin adenylyltransferase (MPTAT), EC 2.7.7.75
   ATP + H+ + Molybdopterin → Adenylated molybdopterin + Diphosphate  (cytosol)
   Genes: SO0065

71. Bis-molybdenum cofactor synthase (BMOCOS)
   Molybdenum cofactor + Adenylated molybdopterin → AMP + Bis-molybdenum cofactor + Cu2+  (cytosol)
   Genes: SO0138

72. Bis-molybdopterin guanine dinucleotide synthase (single GDP) (BMOGDS1)
   Bis-molybdenum cofactor + GTP + H+ → Bis-molybdopterin mono-guanine dinucleotide + Diphosphate  (cytosol)
   Genes: SO4503 or SO4722

73. Bis-molybdopterin guanine dinucleotide synthase (BMOGDS2)
   Bis-molybdopterin mono-guanine dinucleotide + GTP + H+ → Bis-molybdopterin guanine dinucleotide + Diphosphate  (cytosol)
   Genes: SO4503 or SO4722

74. Molybdenum cofactor synthase (MOCOS)
   2 H+ + Molybdate + Adenylated molybdopterin → AMP + Cu2+ + H2O + Molybdenum cofactor  (cytosol)
   Genes: SO0138

75. Gamma-glutamylcysteine synthetase (GLUCYS), EC 6.3.2.2
   ATP + L-Cysteine + L-Glutamate → ADP + Gamma-L-Glutamyl-L-cysteine + H+ + Phosphate  (cytosol)
   Genes: SO3559

76. Glutathione synthetase (GTHS), EC 6.3.2.3
   ATP + Gamma-L-Glutamyl-L-cysteine + Glycine → ADP + Reduced glutathione + H+ + Phosphate  (cytosol)
   Genes: SO0831

77. Formaldehyde glutathione ligase (spontaneous) (FALGTHLs), EC 4.4.1.22
   Formaldehyde + Reduced glutathione ⇌ Hydroxymethylglutathione  (cytosol)
   Genes: none (spontaneous)

78. Formaldehyde dehydrogenase (FALDH2), EC 1.1.1, 1.1.1.284
   Hydroxymethylglutathione + Nicotinamide adenine dinucleotide ⇌ S-Formylglutathione + H+ + Nicotinamide adenine dinucleotide - reduced  (cytosol)
   Genes: SO2054

79. S-Formylglutathione hydralase (SFGTHi), EC 3.1.2.12
   S-Formylglutathione + H2O → Formate + Reduced glutathione + H+  (cytosol)
   Genes: SO2055 or SOA0160

80. Glutathione oxidoreductase (GTHOr), EC 1.8.1.7
   Oxidized glutathione + H+ + Nicotinamide adenine dinucleotide phosphate - reduced ⇌ 2 Reduced glutathione + Nicotinamide adenine dinucleotide phosphate  (cytosol)
   Genes: SO4702

81. Glutamyl-tRNA synthetase (GLUTRS), EC 6.1.1.24
   ATP + L-Glutamate + TRNA (Glu) → AMP + L-Glutamyl-tRNA(Glu) + Diphosphate  (cytosol)
   Genes: SO0873 or SO3130

82. Glutamyl-tRNA reductase (GLUTRR), EC 1.2.1.70
   L-Glutamyl-tRNA(Glu) + H+ + Nicotinamide adenine dinucleotide phosphate - reduced → L-Glutamate 1-semialdehyde + Nicotinamide adenine dinucleotide phosphate + TRNA (Glu)  (cytosol)
   Genes: SO3834

83. Glutamate-1-semialdehyde aminotransferase (G1SAT), EC 5.4.3.8
   L-Glutamate 1-semialdehyde ⇌ 5-Amino-4-oxopentanoate  (cytosol)
   Genes: SO1300

84. Porphobilinogen synthase (PPBNGS), EC 4.2.1.24
   2 5-Amino-4-oxopentanoate → H+ + 2 H2O + Porphobilinogen  (cytosol)
   Genes: SO2587 or SO4208

85. Hydroxymethylbilane synthase (HMBS), EC 4.3.1.8
   H2O + 4 Porphobilinogen → Hydroxymethylbilane + 4 Ammonium  (cytosol)
   Genes: SO4313

86. Uroporphyrinogen-III synthase (UPP3S), EC 4.2.1.75
   Hydroxymethylbilane → H2O + Uroporphyrinogen III  (cytosol)
   Genes: SO4314

87. Uroporphyrinogen methyltransferase (UPP3MT), EC 2.1.1.107
   2 S-Adenosyl-L-methionine + Uroporphyrinogen III → 2 S-Adenosyl-L-homocysteine + Dihydrosirohydrochlorin + H+  (cytosol)
   Genes: SO3728 or SO4315

88. Sirohydrochlorin dehydrogenase (NAD) (SHCHD2), EC 1.3.1.76
   Dihydrosirohydrochlorin + Nicotinamide adenine dinucleotide → H+ + Nicotinamide adenine dinucleotide - reduced + Sirohydrochlorin  (cytosol)
   Genes: SO3728

89. Uroporphyrinogen decarboxylase (uroporphyrinogen III) (UPPDC1), EC 4.1.1.37
   4 H+ + Uroporphyrinogen III → 4 CO2 + Coproporphyrinogen III  (cytosol)
   Genes: SO0435

90. Coproporphyrinogen oxidase (O2 required) (CPPPGO), EC 1.3.3.3
   Coproporphyrinogen III + 2 H+ + O2 → 2 CO2 + 2 H2O + Protoporphyrinogen IX  (cytosol)
   Genes: SO0038 or SO4520

91. Protoporphyrinogen oxidase (aerobic) (PPPGO), EC 1.3.3.4
   1.5 O2 + Protoporphyrinogen IX → 3 H2O + Protoporphyrin  (cytosol)
   Genes: SO0027 or SO3080

92. Protoporphyrinogen oxidase (anaerobic) (PPPGO3), EC 1.3.3.4
   3 Fumarate + Protoporphyrinogen IX → Protoporphyrin + 3 Succinate  (cytosol)
   Genes: SO0027

93. Oxygen Independent coproporphyrinogen-III oxidase (CPPPGO2), EC 1.3.99.22
   2 S-Adenosyl-L-methionine + Coproporphyrinogen III → 2 CO2 + 2 5'-Deoxyadenosine + 2 L-Methionine + Protoporphyrinogen IX  (cytosol)
   Genes: SO3359 or SO4730

94. O-Phospho-4-hydroxy-L-threonine:2-oxoglutarate aminotransferase (OHPBAT), EC 2.6.1.52
   L-Glutamate + 2-Oxo-3-hydroxy-4-phosphobutanoate ⇌ 2-Oxoglutarate + O-Phospho-4-hydroxy-L-threonine  (cytosol)
   Genes: SO2410

95. 2-succinyl-5-enolpyruvyl-6-hydroxy-3-cyclohexene-1-carboxylate synthase (SEPHCHCS), EC 2.2.1.9
   2-Oxoglutarate + H+ + Isochorismate → 2-succinyl-5-enolpyruvyl-6-hydroxy-3-cyclohexene-1-carboxylate + CO2  (cytosol)
   Genes: SO4573

96. 2-succinyl-6-hydroxy-2,4-cyclohexadiene 1-carboxylate synthase (SHCHCS3), EC 4.2.99.20
   2-succinyl-5-enolpyruvyl-6-hydroxy-3-cyclohexene-1-carboxylate → 2-Succinyl-6-hydroxy-2,4-cyclohexadiene-1-carboxylate + Pyruvate  (cytosol)
   Genes: SO4574

97. 4-Hydroxy-L-threonine synthase (4HTHRS), EC 4.2.3.1
   H2O + O-Phospho-4-hydroxy-L-threonine → 4-Hydroxy-L-threonine + Phosphate  (cytosol)
   Genes: SO3413

98. 4-Hydroxy-L-threonine kinase (4HTHRK), EC 2.7.1
   4-Hydroxy-L-threonine + ATP → ADP + H+ + O-Phospho-4-hydroxy-L-threonine  (cytosol)
   Genes: SO3414

99. 4-amino-2-methyl-5-phosphomethylpyrimidine synthetase (AMPMS)
   5-amino-1-(5-phospho-D-ribosyl)imidazole + H2O → 4-Amino-2-methyl-5-phosphomethylpyrimidine + 2 Formate + 4 H+  (cytosol)
   Genes: SO2445

100. Phosphomethylpyrimidine kinase (PMPK), EC 2.7.4.7
   4-Amino-2-methyl-5-phosphomethylpyrimidine + ATP → 2-Methyl-4-amino-5-hydroxymethylpyrimidine diphosphate + ADP  (cytosol)

101. 2-Methyl-4-amino-5-hydroxymethylpyrimidine diphosphatase (2MAHMP)
   2-Methyl-4-amino-5-hydroxymethylpyrimidine diphosphate + H2O → 4-Amino-2-methyl-5-phosphomethylpyrimidine + H+ + Phosphate  (cytosol)
   Genes: SO2631

102. 4-amino-2-methyl-5-phosphomethylpyrimidine synthetase (AMPMS2)
   5-amino-1-(5-phospho-D-ribosyl)imidazole + H2O + Nicotinamide adenine dinucleotide → 4-Amino-2-methyl-5-phosphomethylpyrimidine + 2 Formate + 3 H+ + Nicotinamide adenine dinucleotide - reduced  (cytosol)
   Genes: SO2445

103. Aspartate 1-decarboxylase (ASP1DC), EC 4.1.1.15
   L-Aspartate + H+ → Beta-Alanine + CO2  (cytosol)
   Genes: SO1769

104. Pantothenate synthase (PANTS), EC 6.3.2.1
   Beta-Alanine + ATP + (R)-Pantoate → AMP + H+ + (R)-Pantothenate + Diphosphate  (cytosol)
   Genes: SO0869

105. Pantothenate kinase (PNTK), EC 2.7.1.33
   ATP + (R)-Pantothenate → D-4'-Phosphopantothenate + ADP + H+  (cytosol)
   Genes: SO0215

106. Phosphopantothenate-cysteine ligase (PPNCL2), EC 6.3.2.5
   D-4'-Phosphopantothenate + CTP + L-Cysteine → N-((R)-4-Phosphopantothenoyl)-L-cysteine + CMP + H+ + Diphosphate  (cytosol)
   Genes: SO4249

107. Phosphopantothenoylcysteine decarboxylase (PPCDC), EC 4.1.1.36
   N-((R)-4-Phosphopantothenoyl)-L-cysteine + H+ → CO2 + Pantetheine 4'-phosphate  (cytosol)
   Genes: SO4249

108. Pantetheine-phosphate adenylyltransferase (PTPATi), EC 2.7.7.3
   ATP + H+ + Pantetheine 4'-phosphate → Dephospho-CoA + Diphosphate  (cytosol)
   Genes: SO4684

109. Dephospho-CoA kinase (DPCOAK), EC 2.7.1.24
   ATP + Dephospho-CoA → ADP + Coenzyme A + H+  (cytosol)
   Genes: SO0413

110. L-aspartate oxidase (ASPO3)
   L-Aspartate + Ubiquinone-8 → H+ + Iminoaspartate + Ubiquinol-8  (cytosol)
   Genes: SO1341

111. L-aspartate oxidase (ASPO5), EC 1.5.99
   L-Aspartate + Fumarate → H+ + Iminoaspartate + Succinate  (cytosol)
   Genes: SO1341

112. L-aspartate oxidase (ASPO6), EC 1.4.3.16
   L-Aspartate + O2 → H+ + Hydrogen peroxide + Iminoaspartate  (cytosol)
   Genes: SO1341

113. Biotin synthase (ala-L producing) (BTS2)
   L-Cysteine + Dethiobiotin → L-Alanine + Biotin + 2 H+  (cytosol)
   Genes: SO2740

114. Biotin synthase (BTS4), EC 2.8.1.6
   S-Adenosyl-L-methionine + Dethiobiotin + Sulfur → Biotin + 5'-Deoxyadenosine + H+ + L-Methionine  (cytosol)
   Genes: SO2740

115. Cobinamide adenyltransferase (CBIAT), EC 2.5.1.17
   ATP + Cobinamide + H+ ⇌ Adenosyl cobinamide + Inorganic triphosphate  (cytosol)
   Genes: SO1039

116. Cob(I)alamin adenosyltransferase (CBLAT), EC 2.5.1.17
   ATP + Cob(I)alamin + H+ ⇌ Adenosylcobalamin + Inorganic triphosphate  (cytosol)
   Genes: SO1039

117. Cobinamide adenyltransferase (CBIAT_DELETE)
   ATP + Cobinamide + H2O → Adenosyl cobinamide + Phosphate + Diphosphate  (cytosol)
   Genes: SO1039

118. Cob(I)alamin adenosyltransferase (CBLAT_DELETE), EC 2.5.1.17
   ATP + Cob(I)alamin + H2O → Adenosylcobalamin + Phosphate + Diphosphate  (cytosol)
   Genes: SO1039

119. Chorismate pyruvate lyase (CHRPL), EC 4.1.3.40
   Chorismate → 4-Hydroxybenzoate + Pyruvate  (cytosol)
   Genes: SO0131

120. Cyclic pyranopterin monophosphate synthase (CPMPS), EC 4.1.99.18
   GTP + H2O → Cyclic pyranopterin monophosphate + Diphosphate  (cytosol)
   Genes: SO4724 or (SO4451 and SO4452)

121. 3,4-Dihydroxy-2-butanone-4-phosphate synthase (DB4PS), EC 4.1.99.12
   D-Ribulose 5-phosphate → 3,4-dihydroxy-2-butanone 4-phosphate + Formate + H+  (cytosol)
   Genes: SO0142 or SO3467

122. Riboflavin synthase (RBFSa), EC 2.5.1.78
   4-(1-D-Ribitylamino)-5-aminouracil + 3,4-dihydroxy-2-butanone 4-phosphate → 6,7-Dimethyl-8-(1-D-ribityl)lumazine + 2 H2O + Phosphate  (cytosol)
   Genes: SO2296 or SO3466

123. Riboflavin synthase (RBFSb), EC 2.5.1.9
   2 6,7-Dimethyl-8-(1-D-ribityl)lumazine → 4-(1-D-Ribitylamino)-5-aminouracil + Riboflavin  (cytosol)
   Genes: SO3466 or SO3468

124. Flavin reductase (FLVR), EC 1.5.1.41
   H+ + Nicotinamide adenine dinucleotide phosphate - reduced + Riboflavin → Nicotinamide adenine dinucleotide phosphate + Reduced riboflavin  (cytosol)
   Genes: SO0504 or SO3738 or (SO3737 and SO3738)

125. Flavin reductase (NAD) (FLVRx), EC 1.5.1.41
   H+ + Nicotinamide adenine dinucleotide - reduced + Riboflavin → Nicotinamide adenine dinucleotide + Reduced riboflavin  (cytosol)
   Genes: SO0504

126. Riboflavin kinase (RBFK), EC 2.7.1.26
   ATP + Riboflavin → ADP + FMN + H+  (cytosol)
   Genes: SO0431 or SO3533

127. FMN adenylyltransferase (FMNAT), EC 2.7.7.2
   ATP + FMN + H+ → Flavin adenine dinucleotide oxidized + Diphosphate  (cytosol)
   Genes: SO3533

128. FMN reductase (FMNRx), EC 1.5.1.42
   FMN + H+ + Nicotinamide adenine dinucleotide - reduced → Reduced FMN + Nicotinamide adenine dinucleotide  (cytosol)
   Genes: SO0504 or SO3392

129. FMN reductase (FMNRx2), EC 1.5.1.39
   FMN + H+ + Nicotinamide adenine dinucleotide phosphate - reduced → Reduced FMN + Nicotinamide adenine dinucleotide phosphate  (cytosol)
   Genes: SO0504 or SO3738 or (SO3737 and SO3738)

130. Erythrose 4-phosphate dehydrogenase (E4PD), EC 1.2.1.72
   D-Erythrose 4-phosphate + H2O + Nicotinamide adenine dinucleotide ⇌ 4-Phospho-D-erythronate + 2 H+ + Nicotinamide adenine dinucleotide - reduced  (cytosol)
   Genes: SO0538 or SO0931

131. Erythronate 4-phosphate (4per) dehydrogenase (PERD), EC 1.1.1.290
   4-Phospho-D-erythronate + Nicotinamide adenine dinucleotide ⇌ H+ + Nicotinamide adenine dinucleotide - reduced + 2-Oxo-3-hydroxy-4-phosphobutanoate  (cytosol)
   Genes: SO3071

132. FAD reductase (FADRx), EC 1.5.1.45
   Flavin adenine dinucleotide oxidized + H+ + Nicotinamide adenine dinucleotide - reduced → Flavin adenine dinucleotide reduced + Nicotinamide adenine dinucleotide  (cytosol)
   Genes: SO0504

133. FAD reductase (FADRx2), EC 1.5.1.45
   Flavin adenine dinucleotide oxidized + H+ + Nicotinamide adenine dinucleotide phosphate - reduced → Flavin adenine dinucleotide reduced + Nicotinamide adenine dinucleotide phosphate  (cytosol)
   Genes: SO3738 or (SO3737 and SO3738)

134. GDP diphosphokinase (GDPDPK), EC 2.7.6.5
   ATP + GDP → AMP + H+ + Guanosine 3',5'-bis(diphosphate)  (cytosol)
   Genes: SO0359 or SO3455

135. Guanosine-3',5'-bis(diphosphate) 3'-diphosphatase (PPGPPDP), EC 3.1.7.2
   H2O + Guanosine 3',5'-bis(diphosphate) → GDP + Diphosphate  (cytosol)
   Genes: SO0359

136. Glutathione hydralase (periplasmic) (GTHRDHpp), EC 3.4.19, 3.4.19.13
   Reduced glutathione + H2O → Cys-Gly + L-Glutamate  (periplasm)
   Genes: SO1952

137. GTP cyclohydrolase I (GTPCI), EC 3.5.4.16
   GTP + H2O → 2-Amino-4-hydroxy-6-(erythro-1,2,3-trihydroxypropyl)dihydropteridine triphosphate + Formate + H+  (cytosol)
   Genes: SO4254

138. Dihydroneopterin triphosphate pyrophosphatase (DNTPPA), EC 3.6.1.67
   2-Amino-4-hydroxy-6-(erythro-1,2,3-trihydroxypropyl)dihydropteridine triphosphate + H2O → Dihydroneopterin monophosphate + H+ + Diphosphate  (cytosol)
   Genes: SO0410 or SO0464 or SO1331 or SO1407 or SO2359 or SO4241

139. Dihydroneopterin monophosphate dephosphorylase (DNMPPA), EC 3.6.1.-
   Dihydroneopterin monophosphate + H2O → Dihydroneopterin + Phosphate  (cytosol)
   Genes: SO1331 or SO1407 or SO2359 or SO4241

140. Dihydroneopterin aldolase reversible (DHNPA2r), EC 4.1.2.25
   Dihydroneopterin ⇌ 6-hydroxymethyl dihydropterin + Glycolaldehyde  (cytosol)

141. 6-hydroxymethyl-dihydropterin pyrophosphokinase (HPPK2), EC 2.7.6.3
   6-hydroxymethyl dihydropterin + ATP → 6-hydroxymethyl-dihydropterin pyrophosphate + AMP + H+  (cytosol)
   Genes: SO0871

142. GTP cyclohydrolase II (25drapp) (GTPCII2), EC 3.5.4.25
   GTP + 3 H2O → 2,5-Diamino-6-(ribosylamino)-4-(3H)-pyrimidinone 5'-phosphate + Formate + 2 H+ + Diphosphate  (cytosol)
   Genes: SO2831

143. Diaminohydroxyphosphoribosylaminopryrimidine deaminase (25drapp) (DHPPDA2), EC 3.5.4.26
   2,5-Diamino-6-(ribosylamino)-4-(3H)-pyrimidinone 5'-phosphate + H+ + H2O → 5-Amino-6-(5'-phosphoribosylamino)uracil + Ammonium  (cytosol)
   Genes: SO3469

144. 5-amino-6-(5-phosphoribosylamino)uracil reductase (APRAUR), EC 1.1.1.193
   5-Amino-6-(5'-phosphoribosylamino)uracil + H+ + Nicotinamide adenine dinucleotide phosphate - reduced → 5-Amino-6-(5'-phosphoribitylamino)uracil + Nicotinamide adenine dinucleotide phosphate  (cytosol)
   Genes: SO3469

145. Pyrimidine phosphatase (PMDPHT), EC 3.1.3.-
   5-Amino-6-(5'-phosphoribitylamino)uracil + H2O → 4-(1-D-Ribitylamino)-5-aminouracil + Phosphate  (cytosol)

146. GTP diphosphokinase (GTPDPK), EC 2.7.6.5
   ATP + GTP → AMP + Guanosine 3'-diphosphate 5'-triphosphate + H+  (cytosol)
   Genes: SO3455

147. Guanosine 3'-diphosphate 5'-triphosphate 3'-diphosphatase (GDPTPDP), EC 3.1.7.2
   Guanosine 3'-diphosphate 5'-triphosphate + H2O → GTP + Diphosphate  (cytosol)
   Genes: SO0359

148. Guanosine-5'-triphosphate,3'-diphosphate diphosphatase (GTPDPDP), EC 3.6.1.40
   Guanosine 3'-diphosphate 5'-triphosphate + H2O → H+ + Phosphate + Guanosine 3',5'-bis(diphosphate)  (cytosol)
   Genes: SO0408 or SO2185

149. Hydroxymethylpyrimidine kinase (ATP) (HMPK1), EC 2.7.1.49
   4-Amino-5-hydroxymethyl-2-methylpyrimidine + ATP → 4-Amino-2-methyl-5-phosphomethylpyrimidine + ADP + H+  (cytosol)
   Genes: SO2899

150. Isochorismate synthase (ICHORS), EC 5.4.4.2
   Chorismate ⇌ Isochorismate  (cytosol)
   Genes: SO4713

151. Lipoyl(octanoyl) transferase (LIPOCT)
   H+ + Octanoyl-ACP (n-C8:0ACP) → Acyl carrier protein + Octanoate (protein bound)  (cytosol)
   Genes: SO1162

152. 3-methyl-2-oxobutanoate hydroxymethyltransferase (MOHMT), EC 2.1.2.11
   3-Methyl-2-oxobutanoate + H2O + 5,10-Methylenetetrahydrofolate → 2-Dehydropantoate + 5,6,7,8-Tetrahydrofolate  (cytosol)
   Genes: SO0870

153. 2-dehydropantoate 2-reductase (DPR), EC 1.1.1.169
   2-Dehydropantoate + H+ + Nicotinamide adenine dinucleotide phosphate - reduced → Nicotinamide adenine dinucleotide phosphate + (R)-Pantoate  (cytosol)
   Genes: SO3817 or SO4349

154. NAD diphosphatase (NADDP), EC 3.6.1.9
   H2O + Nicotinamide adenine dinucleotide → AMP + 2 H+ + NMN  (cytosol)
   Genes: SO2896

155. Nicotinamide-nucleotide adenylyltransferase (NMNAT), EC 2.7.7.18
   ATP + H+ + NMN → Nicotinamide adenine dinucleotide + Diphosphate  (cytosol)
   Genes: SO1171

156. NAD kinase (NADK), EC 2.7.1.23
   ATP + Nicotinamide adenine dinucleotide → ADP + H+ + Nicotinamide adenine dinucleotide phosphate  (cytosol)
   Genes: SO1523

157. NAD nucleosidase (NADN), EC 3.5.1.-
   H2O + Nicotinamide adenine dinucleotide → ADPribose + H+ + Nicotinamide  (cytosol)

158. Nicotinamidase (NNAM), EC 3.5.1.19
   H2O + Nicotinamide → Nicotinate + Ammonium  (cytosol)
   Genes: SO4590

159. NAD synthase (nh3) (NADS1), EC 6.3.1.5
   ATP + Deamino-NAD+ + Ammonium → AMP + H+ + Nicotinamide adenine dinucleotide + Diphosphate  (cytosol)
   Genes: SO2021

160. Nmn hydrolysis (NMNR), EC 3.1.3.5
   H2O + NMN → Phosphate + N Ribosylnicotinamide C11H15N2O5  (extracellular space)
   Genes: SO3737

161. Ribosylnicotinamide kinase (RNMK), EC 2.7.1.22
   ATP + N Ribosylnicotinamide C11H15N2O5 → ADP + H+ + NMN  (cytosol)
   Genes: SO0801

162. Tyrosine lyase (TYRL), EC 4.1.99.19
   S-Adenosyl-L-methionine + Nicotinamide adenine dinucleotide phosphate - reduced + L-Tyrosine → P-Cresol + 5'-Deoxyadenosine + Dehydroglycine + H+ + L-Methionine + Nicotinamide adenine dinucleotide phosphate  (cytosol)
   Genes: SO2441